ecModel_batch (SysBioChalmers/EnzymeConstrained_humanModels): Carnitine shuttle (mitochondrial) (part 1 of 2)
Organism: Homo sapiens
425 reactions and 8 genes.

- L-carnitine [cytosol] + O-butanoylcarnitine [mitochondria] → L-carnitine [mitochondria] + O-butanoylcarnitine [cytosol]. HMR_0160, encoded by SLC25A20.
- L-carnitine [mitochondria] + L-octanoylcarnitine [cytosol] → L-carnitine [cytosol] + L-octanoylcarnitine [mitochondria]. HMR_0162, encoded by SLC25A20.
- L-carnitine [cytosol] + O-propanoylcarnitine [mitochondria] → L-carnitine [mitochondria] + O-propanoylcarnitine [cytosol]. HMR_2596, encoded by SLC25A20 or SLC25A29.
- L-carnitine [mitochondria] + O-acetylcarnitine [cytosol] → L-carnitine [cytosol] + O-acetylcarnitine [mitochondria]. HMR_2592, encoded by SLC25A20 or SLC25A29.
- dodecanoylcarnitine [mitochondria] + L-carnitine [cytosol] → dodecanoylcarnitine [cytosol] + L-carnitine [mitochondria]. HMR 2603, encoded by SLC22A9 or SLC22A1 or SLC25A20 or SLC25A29 or SLC22A4.
- dodecanoylcarnitine [cytosol] + L-carnitine [mitochondria] → dodecanoylcarnitine [mitochondria] + L-carnitine [cytosol]. (reversible), encoded by SLC22A9 or SLC22A1 or SLC25A20 or SLC25A29 or SLC22A4.
- CoA + dodecanoylcarnitine → pmet_HMR_2604 in the mitochondria. (arm), encoded by CRAT or CPT2.
- 7.215e-06 prot_P43155 [extracellular] + pmet_HMR_2604 [mitochondria] → lauroyl-CoA [mitochondria] + L-carnitine [mitochondria]. (No1), encoded by CRAT.
- lauroyl-CoA + L-carnitine → pmet_HMR_2604_REV in the mitochondria. (reversible) (arm), encoded by CRAT or CPT2.
- 7.215e-06 prot_P43155 [extracellular] + pmet_HMR_2604_REV [mitochondria] → CoA [mitochondria] + dodecanoylcarnitine [mitochondria]. (reversible) (No1), encoded by CRAT.
- 0.0057438 prot_P23786 [extracellular] + pmet_HMR_2604_REV [mitochondria] → CoA [mitochondria] + dodecanoylcarnitine [mitochondria]. (reversible) (No2), encoded by CPT2.
- L-carnitine [mitochondria] + malonyl-carnitin [cytosol] → L-carnitine [cytosol] + malonyl-carnitin [mitochondria]. HMR_2600, encoded by SLC22A9 or SLC22A1 or SLC25A20 or SLC25A29 or SLC22A4.
- L-carnitine [cytosol] + tridecanoylcarnitine [mitochondria] → L-carnitine [mitochondria] + tridecanoylcarnitine [cytosol]. HMR_2606, encoded by SLC22A9 or SLC22A1 or SLC25A20 or SLC25A29 or SLC22A4.
- (9E)-octadecenoylcarnitine [cytosol] + L-carnitine [mitochondria] → (9E)-octadecenoylcarnitine [mitochondria] + L-carnitine [cytosol]. HMR 2667, encoded by SLC22A9 or SLC22A1 or SLC25A20 or SLC25A29 or SLC22A4.
- (9E)-octadecenoylcarnitine [mitochondria] + L-carnitine [cytosol] → (9E)-octadecenoylcarnitine [cytosol] + L-carnitine [mitochondria]. (reversible), encoded by SLC22A9 or SLC22A1 or SLC25A20 or SLC25A29 or SLC22A4.
- (6Z,9Z)-octadecadienoylcarnitine [cytosol] + L-carnitine [mitochondria] → (6Z,9Z)-octadecadienoylcarnitine [mitochondria] + L-carnitine [cytosol]. HMR 2673, encoded by SLC22A9 or SLC22A1 or SLC25A20 or SLC25A29 or SLC22A4.
- (6Z,9Z)-octadecadienoylcarnitine [mitochondria] + L-carnitine [cytosol] → (6Z,9Z)-octadecadienoylcarnitine [cytosol] + L-carnitine [mitochondria]. (reversible), encoded by SLC22A9 or SLC22A1 or SLC25A20 or SLC25A29 or SLC22A4.
- (8Z,11Z)-eicosadienoylcarnitine [cytosol] + L-carnitine [mitochondria] → (8Z,11Z)-eicosadienoylcarnitine [mitochondria] + L-carnitine [cytosol]. HMR 2691, encoded by SLC22A9 or SLC22A1 or SLC25A20 or SLC25A29 or SLC22A4.
- (8Z,11Z)-eicosadienoylcarnitine [mitochondria] + L-carnitine [cytosol] → (8Z,11Z)-eicosadienoylcarnitine [cytosol] + L-carnitine [mitochondria]. (reversible), encoded by SLC22A9 or SLC22A1 or SLC25A20 or SLC25A29 or SLC22A4.
- (5Z,8Z,11Z)-eicosatrienoylcarnitine [cytosol] + L-carnitine [mitochondria] → (5Z,8Z,11Z)-eicosatrienoylcarnitine [mitochondria] + L-carnitine [cytosol]. HMR 2695, encoded by SLC22A9 or SLC22A1 or SLC25A20 or SLC25A29 or SLC22A4.
- (5Z,8Z,11Z)-eicosatrienoylcarnitine [mitochondria] + L-carnitine [cytosol] → (5Z,8Z,11Z)-eicosatrienoylcarnitine [cytosol] + L-carnitine [mitochondria]. (reversible), encoded by SLC22A9 or SLC22A1 or SLC25A20 or SLC25A29 or SLC22A4.
- (6Z,9Z,12Z,15Z)-octadecatetraenoylcarnitine [cytosol] + L-carnitine [mitochondria] → (6Z,9Z,12Z,15Z)-octadecatetraenoylcarnitine [mitochondria] + L-carnitine [cytosol]. HMR 2715, encoded by SLC22A9 or SLC22A1 or SLC25A20 or SLC25A29 or SLC22A4.
- (6Z,9Z,12Z,15Z)-octadecatetraenoylcarnitine [mitochondria] + L-carnitine [cytosol] → (6Z,9Z,12Z,15Z)-octadecatetraenoylcarnitine [cytosol] + L-carnitine [mitochondria]. (reversible), encoded by SLC22A9 or SLC22A1 or SLC25A20 or SLC25A29 or SLC22A4.
- (8Z,11Z,14Z,17Z)-eicosatetraenoylcarnitine [cytosol] + L-carnitine [mitochondria] → (8Z,11Z,14Z,17Z)-eicosatetraenoylcarnitine [mitochondria] + L-carnitine [cytosol]. HMR 2718, encoded by SLC22A9 or SLC22A1 or SLC25A20 or SLC25A29 or SLC22A4.
- (8Z,11Z,14Z,17Z)-eicosatetraenoylcarnitine [mitochondria] + L-carnitine [cytosol] → (8Z,11Z,14Z,17Z)-eicosatetraenoylcarnitine [cytosol] + L-carnitine [mitochondria]. (reversible), encoded by SLC22A9 or SLC22A1 or SLC25A20 or SLC25A29 or SLC22A4.
- (5Z,8Z,11Z,14Z,17Z)-eicosapentaenoylcarnitine [cytosol] + L-carnitine [mitochondria] → (5Z,8Z,11Z,14Z,17Z)-eicosapentaenoylcarnitine [mitochondria] + L-carnitine [cytosol]. HMR 2722, encoded by SLC22A9 or SLC22A1 or SLC25A20 or SLC25A29 or SLC22A4.
- (5Z,8Z,11Z,14Z,17Z)-eicosapentaenoylcarnitine [mitochondria] + L-carnitine [cytosol] → (5Z,8Z,11Z,14Z,17Z)-eicosapentaenoylcarnitine [cytosol] + L-carnitine [mitochondria]. (reversible), encoded by SLC22A9 or SLC22A1 or SLC25A20 or SLC25A29 or SLC22A4.
- (7Z,10Z,13Z,16Z,19Z)-docosapentaenoylcarnitine [cytosol] + L-carnitine [mitochondria] → (7Z,10Z,13Z,16Z,19Z)-docosapentaenoylcarnitine [mitochondria] + L-carnitine [cytosol]. HMR 2727, encoded by SLC22A9 or SLC22A1 or SLC25A20 or SLC25A29 or SLC22A4.
- (7Z,10Z,13Z,16Z,19Z)-docosapentaenoylcarnitine [mitochondria] + L-carnitine [cytosol] → (7Z,10Z,13Z,16Z,19Z)-docosapentaenoylcarnitine [cytosol] + L-carnitine [mitochondria]. (reversible), encoded by SLC22A9 or SLC22A1 or SLC25A20 or SLC25A29 or SLC22A4.
- (11Z,14Z,17Z)-eicosatrienoylcarnitine [cytosol] + L-carnitine [mitochondria] → (11Z,14Z,17Z)-eicosatrienoylcarnitine [mitochondria] + L-carnitine [cytosol]. HMR 2734, encoded by SLC22A9 or SLC22A1 or SLC25A20 or SLC25A29 or SLC22A4.
- (11Z,14Z,17Z)-eicosatrienoylcarnitine [mitochondria] + L-carnitine [cytosol] → (11Z,14Z,17Z)-eicosatrienoylcarnitine [cytosol] + L-carnitine [mitochondria]. (reversible), encoded by SLC22A9 or SLC22A1 or SLC25A20 or SLC25A29 or SLC22A4.
- 13,16,19-docosatrienoylcarnitine [cytosol] + L-carnitine [mitochondria] → 13,16,19-docosatrienoylcarnitine [mitochondria] + L-carnitine [cytosol]. HMR 2737, encoded by SLC22A9 or SLC22A1 or SLC25A20 or SLC25A29 or SLC22A4.
- 13,16,19-docosatrienoylcarnitine [mitochondria] + L-carnitine [cytosol] → 13,16,19-docosatrienoylcarnitine [cytosol] + L-carnitine [mitochondria]. (reversible), encoded by SLC22A9 or SLC22A1 or SLC25A20 or SLC25A29 or SLC22A4.
- 10,13,16,19-docosatetraenoylcarnitine [cytosol] + L-carnitine [mitochondria] → 10,13,16,19-docosatetraenoylcarnitine [mitochondria] + L-carnitine [cytosol]. HMR 2740, encoded by SLC22A9 or SLC22A1 or SLC25A20 or SLC25A29 or SLC22A4.
- 10,13,16,19-docosatetraenoylcarnitine [mitochondria] + L-carnitine [cytosol] → 10,13,16,19-docosatetraenoylcarnitine [cytosol] + L-carnitine [mitochondria]. (reversible), encoded by SLC22A9 or SLC22A1 or SLC25A20 or SLC25A29 or SLC22A4.
- (4Z,7Z,10Z,13Z,16Z)-docosapentaenoylcarnitine [cytosol] + L-carnitine [mitochondria] → (4Z,7Z,10Z,13Z,16Z)-docosapentaenoylcarnitine [mitochondria] + L-carnitine [cytosol]. HMR 2764, encoded by SLC22A9 or SLC22A1 or SLC25A20 or SLC25A29 or SLC22A4.
- (4Z,7Z,10Z,13Z,16Z)-docosapentaenoylcarnitine [mitochondria] + L-carnitine [cytosol] → (4Z,7Z,10Z,13Z,16Z)-docosapentaenoylcarnitine [cytosol] + L-carnitine [mitochondria]. (reversible), encoded by SLC22A9 or SLC22A1 or SLC25A20 or SLC25A29 or SLC22A4.
- (13Z,16Z)-docosadienoylcarnitine [cytosol] + L-carnitine [mitochondria] → (13Z,16Z)-docosadienoylcarnitine [mitochondria] + L-carnitine [cytosol]. HMR 2772, encoded by SLC22A9 or SLC22A1 or SLC25A20 or SLC25A29 or SLC22A4.
- (13Z,16Z)-docosadienoylcarnitine [mitochondria] + L-carnitine [cytosol] → (13Z,16Z)-docosadienoylcarnitine [cytosol] + L-carnitine [mitochondria]. (reversible), encoded by SLC22A9 or SLC22A1 or SLC25A20 or SLC25A29 or SLC22A4.
- 10,13,16-docosatrienoylcarnitine [cytosol] + L-carnitine [mitochondria] → 10,13,16-docosatrienoylcarnitine [mitochondria] + L-carnitine [cytosol]. HMR 2775, encoded by SLC22A9 or SLC22A1 or SLC25A20 or SLC25A29 or SLC22A4.
- 10,13,16-docosatrienoylcarnitine [mitochondria] + L-carnitine [cytosol] → 10,13,16-docosatrienoylcarnitine [cytosol] + L-carnitine [mitochondria]. (reversible), encoded by SLC22A9 or SLC22A1 or SLC25A20 or SLC25A29 or SLC22A4.
- 4(R),8-dimethyl-nonanoyl-CoA + L-carnitine → 4,8-dimethylnonanoylcarnitine + CoA in the mitochondria. HMR_3519, no gene assigned.
- 4,8-dimethylnonanoylcarnitine + CoA → 4(R),8-dimethyl-nonanoyl-CoA + L-carnitine in the mitochondria. (reversible), no gene assigned.
- L-carnitine [mitochondria] + O-butanoylcarnitine [cytosol] → L-carnitine [cytosol] + O-butanoylcarnitine [mitochondria]. (reversible), encoded by SLC25A20.
- L-carnitine [cytosol] + tetradecanoylcarnitine [mitochondria] → L-carnitine [mitochondria] + tetradecanoylcarnitine [cytosol]. HMR 2609, encoded by SLC22A9 or SLC22A1 or SLC25A20 or SLC25A29 or SLC22A4.
- L-carnitine [mitochondria] + O-propanoylcarnitine [cytosol] → L-carnitine [cytosol] + O-propanoylcarnitine [mitochondria]. (reversible), encoded by SLC25A20 or SLC25A29.
- L-carnitine [cytosol] + tetradecenoylcarnitine(5) [mitochondria] → L-carnitine [mitochondria] + tetradecenoylcarnitine(5) [cytosol]. HMR_2612, encoded by SLC22A9 or SLC22A1 or SLC25A20 or SLC25A29 or SLC22A4.
- L-carnitine [mitochondria] + tridecanoylcarnitine [cytosol] → L-carnitine [cytosol] + tridecanoylcarnitine [mitochondria]. (reversible), encoded by SLC22A9 or SLC22A1 or SLC25A20 or SLC25A29 or SLC22A4.
- L-carnitine [cytosol] + tetradecenoylcarnitine(7) [mitochondria] → L-carnitine [mitochondria] + tetradecenoylcarnitine(7) [cytosol]. HMR_2616, encoded by SLC22A9 or SLC22A1 or SLC25A20 or SLC25A29 or SLC22A4.
- L-carnitine [mitochondria] + tetradecanoylcarnitine [cytosol] → L-carnitine [cytosol] + tetradecanoylcarnitine [mitochondria]. (reversible), encoded by SLC22A9 or SLC22A1 or SLC25A20 or SLC25A29 or SLC22A4.
- L-carnitine [cytosol] + tetradecenoylcarnitine(9) [mitochondria] → L-carnitine [mitochondria] + tetradecenoylcarnitine(9) [cytosol]. HMR 2621, encoded by SLC22A9 or SLC22A1 or SLC25A20 or SLC25A29 or SLC22A4.
- L-carnitine [mitochondria] + tetradecenoylcarnitine(5) [cytosol] → L-carnitine [cytosol] + tetradecenoylcarnitine(5) [mitochondria]. (reversible), encoded by SLC22A9 or SLC22A1 or SLC25A20 or SLC25A29 or SLC22A4.
- L-carnitine [cytosol] + pentadecanoylcarnitine [mitochondria] → L-carnitine [mitochondria] + pentadecanoylcarnitine [cytosol]. HMR 2624, encoded by SLC22A9 or SLC22A1 or SLC25A20 or SLC25A29 or SLC22A4.
- L-carnitine [mitochondria] + tetradecenoylcarnitine(7) [cytosol] → L-carnitine [cytosol] + tetradecenoylcarnitine(7) [mitochondria]. (reversible), encoded by SLC22A9 or SLC22A1 or SLC25A20 or SLC25A29 or SLC22A4.
- L-carnitine [cytosol] + L-palmitoylcarnitine [mitochondria] → L-carnitine [mitochondria] + L-palmitoylcarnitine [cytosol]. HMR_2629, encoded by SLC22A9 or SLC22A1 or SLC25A20 or SLC25A29 or SLC22A4.
- L-carnitine [mitochondria] + tetradecenoylcarnitine(9) [cytosol] → L-carnitine [cytosol] + tetradecenoylcarnitine(9) [mitochondria]. (reversible), encoded by SLC22A9 or SLC22A1 or SLC25A20 or SLC25A29 or SLC22A4.
- hexadecenoylcarnitine(9) [mitochondria] + L-carnitine [cytosol] → hexadecenoylcarnitine(9) [cytosol] + L-carnitine [mitochondria]. HMR 2634, encoded by SLC22A9 or SLC22A1 or SLC25A20 or SLC25A29 or SLC22A4.
- hexadecenoylcarnitine(9) [cytosol] + L-carnitine [mitochondria] → hexadecenoylcarnitine(9) [mitochondria] + L-carnitine [cytosol]. (reversible), encoded by SLC22A9 or SLC22A1 or SLC25A20 or SLC25A29 or SLC22A4.
- CoA + hexadecenoylcarnitine(9) → pmet_HMR_2635_REV in the mitochondria. (reversible) (arm), encoded by CRAT or CPT2.
- 7.215e-06 prot_P43155 [extracellular] + pmet_HMR_2635_REV [mitochondria] → 7-hexadecenoyl-CoA [mitochondria] + L-carnitine [mitochondria]. (reversible) (No1), encoded by CRAT.
- 7-hexadecenoyl-CoA + L-carnitine → pmet_HMR_2635 in the mitochondria. (arm), encoded by CRAT or CPT2.
- 7.215e-06 prot_P43155 [extracellular] + pmet_HMR_2635 [mitochondria] → CoA [mitochondria] + hexadecenoylcarnitine(9) [mitochondria]. (No1), encoded by CRAT.
- 0.0057438 prot_P23786 [extracellular] + pmet_HMR_2635 [mitochondria] → CoA [mitochondria] + hexadecenoylcarnitine(9) [mitochondria]. (No2), encoded by CPT2.
- L-carnitine [mitochondria] + pentadecanoylcarnitine [cytosol] → L-carnitine [cytosol] + pentadecanoylcarnitine [mitochondria]. (reversible), encoded by SLC22A9 or SLC22A1 or SLC25A20 or SLC25A29 or SLC22A4.
- L-carnitine [cytosol] + palmitoleoyl-carnitine [mitochondria] → L-carnitine [mitochondria] + palmitoleoyl-carnitine [cytosol]. HMR_2638, encoded by SLC22A9 or SLC22A1 or SLC25A20 or SLC25A29 or SLC22A4.
- L-carnitine [mitochondria] + L-palmitoylcarnitine [cytosol] → L-carnitine [cytosol] + L-palmitoylcarnitine [mitochondria]. (reversible), encoded by SLC22A9 or SLC22A1 or SLC25A20 or SLC25A29 or SLC22A4.
- heptadecanoylcarnitine [mitochondria] + L-carnitine [cytosol] → heptadecanoylcarnitine [cytosol] + L-carnitine [mitochondria]. HMR 2644, encoded by SLC22A9 or SLC22A1 or SLC25A20 or SLC25A29 or SLC22A4.
- heptadecanoylcarnitine [cytosol] + L-carnitine [mitochondria] → heptadecanoylcarnitine [mitochondria] + L-carnitine [cytosol]. (reversible), encoded by SLC22A9 or SLC22A1 or SLC25A20 or SLC25A29 or SLC22A4.
- CoA + heptadecanoylcarnitine → pmet_HMR_2646 in the mitochondria. (arm), encoded by CRAT or CPT2.
- 7.215e-06 prot_P43155 [extracellular] + pmet_HMR_2646 [mitochondria] → heptadecanoyl-CoA [mitochondria] + L-carnitine [mitochondria]. (No1), encoded by CRAT.
- heptadecanoyl-CoA + L-carnitine → pmet_HMR_2646_REV in the mitochondria. (reversible) (arm), encoded by CRAT or CPT2.
- 7.215e-06 prot_P43155 [extracellular] + pmet_HMR_2646_REV [mitochondria] → CoA [mitochondria] + heptadecanoylcarnitine [mitochondria]. (reversible) (No1), encoded by CRAT.
- 0.0057438 prot_P23786 [extracellular] + pmet_HMR_2646_REV [mitochondria] → CoA [mitochondria] + heptadecanoylcarnitine [mitochondria]. (reversible) (No2), encoded by CPT2.
- L-carnitine [mitochondria] + palmitoleoyl-carnitine [cytosol] → L-carnitine [cytosol] + palmitoleoyl-carnitine [mitochondria]. (reversible), encoded by SLC22A9 or SLC22A1 or SLC25A20 or SLC25A29 or SLC22A4.
- heptadecenoylcarnitine(7) [mitochondria] + L-carnitine [cytosol] → heptadecenoylcarnitine(7) [cytosol] + L-carnitine [mitochondria]. HMR 2649, encoded by SLC22A9 or SLC22A1 or SLC25A20 or SLC25A29 or SLC22A4.
- heptadecenoylcarnitine(7) [cytosol] + L-carnitine [mitochondria] → heptadecenoylcarnitine(7) [mitochondria] + L-carnitine [cytosol]. (reversible), encoded by SLC22A9 or SLC22A1 or SLC25A20 or SLC25A29 or SLC22A4.
- CoA + heptadecenoylcarnitine(7) → pmet_HMR_2650_REV in the mitochondria. (reversible) (arm), encoded by CRAT or CPT2.
- 7.215e-06 prot_P43155 [extracellular] + pmet_HMR_2650_REV [mitochondria] → (10Z)-heptadecenoyl-CoA [mitochondria] + L-carnitine [mitochondria]. (reversible) (No1), encoded by CRAT.
- (10Z)-heptadecenoyl-CoA + L-carnitine → pmet_HMR_2650 in the mitochondria. (arm), encoded by CRAT or CPT2.
- 7.215e-06 prot_P43155 [extracellular] + pmet_HMR_2650 [mitochondria] → CoA [mitochondria] + heptadecenoylcarnitine(7) [mitochondria]. (No1), encoded by CRAT.
- 0.0057438 prot_P23786 [extracellular] + pmet_HMR_2650 [mitochondria] → CoA [mitochondria] + heptadecenoylcarnitine(7) [mitochondria]. (No2), encoded by CPT2.
- heptadecenoylcarnitine(8) [cytosol] + L-carnitine [mitochondria] → heptadecenoylcarnitine(8) [mitochondria] + L-carnitine [cytosol]. (reversible), encoded by SLC22A9 or SLC22A1 or SLC25A20 or SLC25A29 or SLC22A4.
- heptadecenoylcarnitine(8) [mitochondria] + L-carnitine [cytosol] → heptadecenoylcarnitine(8) [cytosol] + L-carnitine [mitochondria]. HMR 2652, encoded by SLC22A9 or SLC22A1 or SLC25A20 or SLC25A29 or SLC22A4.
- L-carnitine [mitochondria] + stearoylcarnitine [cytosol] → L-carnitine [cytosol] + stearoylcarnitine [mitochondria]. (reversible), encoded by SLC22A9 or SLC22A1 or SLC25A20 or SLC25A29 or SLC22A4.
- L-carnitine [cytosol] + stearoylcarnitine [mitochondria] → L-carnitine [mitochondria] + stearoylcarnitine [cytosol]. HMR_2655, encoded by SLC22A9 or SLC22A1 or SLC25A20 or SLC25A29 or SLC22A4.
- L-carnitine [mitochondria] + octadecenoylcarnitine(5) [cytosol] → L-carnitine [cytosol] + octadecenoylcarnitine(5) [mitochondria]. (reversible), encoded by SLC22A9 or SLC22A1 or SLC25A20 or SLC25A29 or SLC22A4.
- L-carnitine [cytosol] + octadecenoylcarnitine(5) [mitochondria] → L-carnitine [mitochondria] + octadecenoylcarnitine(5) [cytosol]. HMR_2658, encoded by SLC22A9 or SLC22A1 or SLC25A20 or SLC25A29 or SLC22A4.
- L-carnitine [mitochondria] + octadecenoylcarnitine(7) [cytosol] → L-carnitine [cytosol] + octadecenoylcarnitine(7) [mitochondria]. (reversible), encoded by SLC22A9 or SLC22A1 or SLC25A20 or SLC25A29 or SLC22A4.
- L-carnitine [cytosol] + octadecenoylcarnitine(7) [mitochondria] → L-carnitine [mitochondria] + octadecenoylcarnitine(7) [cytosol]. HMR 2661, encoded by SLC22A9 or SLC22A1 or SLC25A20 or SLC25A29 or SLC22A4.
- L-carnitine [mitochondria] + L-oleoylcarnitine [cytosol] → L-carnitine [cytosol] + L-oleoylcarnitine [mitochondria]. (reversible), encoded by SLC22A9 or SLC22A1 or SLC25A20 or SLC25A29 or SLC22A4.
- L-carnitine [cytosol] + L-oleoylcarnitine [mitochondria] → L-carnitine [mitochondria] + L-oleoylcarnitine [cytosol]. HMR_2664, encoded by SLC22A9 or SLC22A1 or SLC25A20 or SLC25A29 or SLC22A4.
- L-carnitine [mitochondria] + octadecenoylcarnitine(11) [cytosol] → L-carnitine [cytosol] + octadecenoylcarnitine(11) [mitochondria]. (reversible), encoded by SLC22A9 or SLC22A1 or SLC25A20 or SLC25A29 or SLC22A4.
- L-carnitine [cytosol] + octadecenoylcarnitine(11) [mitochondria] → L-carnitine [mitochondria] + octadecenoylcarnitine(11) [cytosol]. HMR 2670, encoded by SLC22A9 or SLC22A1 or SLC25A20 or SLC25A29 or SLC22A4.
- L-carnitine [mitochondria] + nonadecanoylcarnitine [cytosol] → L-carnitine [cytosol] + nonadecanoylcarnitine [mitochondria]. (reversible), encoded by SLC22A9 or SLC22A1 or SLC25A20 or SLC25A29 or SLC22A4.
- L-carnitine [cytosol] + nonadecanoylcarnitine [mitochondria] → L-carnitine [mitochondria] + nonadecanoylcarnitine [cytosol]. HMR 2676, encoded by SLC22A9 or SLC22A1 or SLC25A20 or SLC25A29 or SLC22A4.
- eicosanoylcarnitine [cytosol] + L-carnitine [mitochondria] → eicosanoylcarnitine [mitochondria] + L-carnitine [cytosol]. (reversible), encoded by SLC22A9 or SLC22A1 or SLC25A20 or SLC25A29 or SLC22A4.
- eicosanoylcarnitine [mitochondria] + L-carnitine [cytosol] → eicosanoylcarnitine [cytosol] + L-carnitine [mitochondria]. HMR 2679, encoded by SLC22A9 or SLC22A1 or SLC25A20 or SLC25A29 or SLC22A4.
- eicosenoylcarnitine(7) [cytosol] + L-carnitine [mitochondria] → eicosenoylcarnitine(7) [mitochondria] + L-carnitine [cytosol]. (reversible), encoded by SLC22A9 or SLC22A1 or SLC25A20 or SLC25A29 or SLC22A4.
- eicosenoylcarnitine(7) [mitochondria] + L-carnitine [cytosol] → eicosenoylcarnitine(7) [cytosol] + L-carnitine [mitochondria]. HMR 2682, encoded by SLC22A9 or SLC22A1 or SLC25A20 or SLC25A29 or SLC22A4.
- eicosenoylcarnitine(9) [cytosol] + L-carnitine [mitochondria] → eicosenoylcarnitine(9) [mitochondria] + L-carnitine [cytosol]. (reversible), encoded by SLC22A9 or SLC22A1 or SLC25A20 or SLC25A29 or SLC22A4.
- eicosenoylcarnitine(9) [mitochondria] + L-carnitine [cytosol] → eicosenoylcarnitine(9) [cytosol] + L-carnitine [mitochondria]. HMR 2685, encoded by SLC22A9 or SLC22A1 or SLC25A20 or SLC25A29 or SLC22A4.
- eicosenoylcarnitine(11) [cytosol] + L-carnitine [mitochondria] → eicosenoylcarnitine(11) [mitochondria] + L-carnitine [cytosol]. (reversible), encoded by SLC22A9 or SLC22A1 or SLC25A20 or SLC25A29 or SLC22A4.
- eicosenoylcarnitine(11) [mitochondria] + L-carnitine [cytosol] → eicosenoylcarnitine(11) [cytosol] + L-carnitine [mitochondria]. HMR 2688, encoded by SLC22A9 or SLC22A1 or SLC25A20 or SLC25A29 or SLC22A4.
- heneicosanoylcarnitine [cytosol] + L-carnitine [mitochondria] → heneicosanoylcarnitine [mitochondria] + L-carnitine [cytosol]. (reversible), encoded by SLC22A9 or SLC22A1 or SLC25A20 or SLC25A29 or SLC22A4.
- heneicosanoylcarnitine [mitochondria] + L-carnitine [cytosol] → heneicosanoylcarnitine [cytosol] + L-carnitine [mitochondria]. HMR 2700, encoded by SLC22A9 or SLC22A1 or SLC25A20 or SLC25A29 or SLC22A4.
- docosanoylcarnitine [cytosol] + L-carnitine [mitochondria] → docosanoylcarnitine [mitochondria] + L-carnitine [cytosol]. (reversible), encoded by SLC22A9 or SLC22A1 or SLC25A20 or SLC25A29 or SLC22A4.
- docosanoylcarnitine [mitochondria] + L-carnitine [cytosol] → docosanoylcarnitine [cytosol] + L-carnitine [mitochondria]. HMR 2703, encoded by SLC22A9 or SLC22A1 or SLC25A20 or SLC25A29 or SLC22A4.
- docosenoylcarnitine [cytosol] + L-carnitine [mitochondria] → docosenoylcarnitine [mitochondria] + L-carnitine [cytosol]. (reversible), encoded by SLC22A9 or SLC22A1 or SLC25A20 or SLC25A29 or SLC22A4.
- docosenoylcarnitine [mitochondria] + L-carnitine [cytosol] → docosenoylcarnitine [cytosol] + L-carnitine [mitochondria]. HMR 2706, encoded by SLC22A9 or SLC22A1 or SLC25A20 or SLC25A29 or SLC22A4.
- docosenoylcarnitine(11) [cytosol] + L-carnitine [mitochondria] → docosenoylcarnitine(11) [mitochondria] + L-carnitine [cytosol]. (reversible), encoded by SLC22A9 or SLC22A1 or SLC25A20 or SLC25A29 or SLC22A4.
- docosenoylcarnitine(11) [mitochondria] + L-carnitine [cytosol] → docosenoylcarnitine(11) [cytosol] + L-carnitine [mitochondria]. HMR 2709, encoded by SLC22A9 or SLC22A1 or SLC25A20 or SLC25A29 or SLC22A4.
- L-carnitine [mitochondria] + octadecatrienoylcarnitine [cytosol] → L-carnitine [cytosol] + octadecatrienoylcarnitine [mitochondria]. (reversible), encoded by SLC22A9 or SLC22A1 or SLC25A20 or SLC25A29 or SLC22A4.
- L-carnitine [cytosol] + octadecatrienoylcarnitine [mitochondria] → L-carnitine [mitochondria] + octadecatrienoylcarnitine [cytosol]. HMR 2712, encoded by SLC22A9 or SLC22A1 or SLC25A20 or SLC25A29 or SLC22A4.
- docosahexaenoylcarnitine [cytosol] + L-carnitine [mitochondria] → docosahexaenoylcarnitine [mitochondria] + L-carnitine [cytosol]. (reversible), encoded by SLC22A9 or SLC22A1 or SLC25A20 or SLC25A29 or SLC22A4.
- docosahexaenoylcarnitine [mitochondria] + L-carnitine [cytosol] → docosahexaenoylcarnitine [cytosol] + L-carnitine [mitochondria]. HMR 2731, encoded by SLC22A9 or SLC22A1 or SLC25A20 or SLC25A29 or SLC22A4.
- L-carnitine [mitochondria] + linoleic-carnitine [cytosol] → L-carnitine [cytosol] + linoleic-carnitine [mitochondria]. (reversible), encoded by SLC22A9 or SLC22A1 or SLC25A20 or SLC25A29 or SLC22A4.
- L-carnitine [cytosol] + linoleic-carnitine [mitochondria] → L-carnitine [mitochondria] + linoleic-carnitine [cytosol]. HMR_2744, encoded by SLC22A9 or SLC22A1 or SLC25A20 or SLC25A29 or SLC22A4.
- gamma-linolenoylcarnitine [cytosol] + L-carnitine [mitochondria] → gamma-linolenoylcarnitine [mitochondria] + L-carnitine [cytosol]. (reversible), encoded by SLC22A9 or SLC22A1 or SLC25A20 or SLC25A29 or SLC22A4.
- gamma-linolenoylcarnitine [mitochondria] + L-carnitine [cytosol] → gamma-linolenoylcarnitine [cytosol] + L-carnitine [mitochondria]. HMR_2748, encoded by SLC22A9 or SLC22A1 or SLC25A20 or SLC25A29 or SLC22A4.
- eicosatrienoylcarnitine [cytosol] + L-carnitine [mitochondria] → eicosatrienoylcarnitine [mitochondria] + L-carnitine [cytosol]. (reversible), encoded by SLC22A9 or SLC22A1 or SLC25A20 or SLC25A29 or SLC22A4.
- eicosatrienoylcarnitine [mitochondria] + L-carnitine [cytosol] → eicosatrienoylcarnitine [cytosol] + L-carnitine [mitochondria]. HMR 2753, encoded by SLC22A9 or SLC22A1 or SLC25A20 or SLC25A29 or SLC22A4.
- arachidonyl-carnitine [cytosol] + L-carnitine [mitochondria] → arachidonyl-carnitine [mitochondria] + L-carnitine [cytosol]. (reversible), encoded by SLC22A9 or SLC22A1 or SLC25A20 or SLC25A29 or SLC22A4.
- arachidonyl-carnitine [mitochondria] + L-carnitine [cytosol] → arachidonyl-carnitine [cytosol] + L-carnitine [mitochondria]. HMR 2757, encoded by SLC22A9 or SLC22A1 or SLC25A20 or SLC25A29 or SLC22A4.
- L-carnitine [mitochondria] + ocosatetraenoylcarnitine [cytosol] → L-carnitine [cytosol] + ocosatetraenoylcarnitine [mitochondria]. (reversible), encoded by SLC22A9 or SLC22A1 or SLC25A20 or SLC25A29 or SLC22A4.
- L-carnitine [cytosol] + ocosatetraenoylcarnitine [mitochondria] → L-carnitine [mitochondria] + ocosatetraenoylcarnitine [cytosol]. HMR 2760, encoded by SLC22A9 or SLC22A1 or SLC25A20 or SLC25A29 or SLC22A4.
- eicosadienoylcarnitine [cytosol] + L-carnitine [mitochondria] → eicosadienoylcarnitine [mitochondria] + L-carnitine [cytosol]. (reversible), encoded by SLC22A9 or SLC22A1 or SLC25A20 or SLC25A29 or SLC22A4.
- eicosadienoylcarnitine [mitochondria] + L-carnitine [cytosol] → eicosadienoylcarnitine [cytosol] + L-carnitine [mitochondria]. HMR 2769, encoded by SLC22A9 or SLC22A1 or SLC25A20 or SLC25A29 or SLC22A4.
- (9E)-tetradecenoyl-CoA + L-carnitine → pmet_HMR_2613 in the mitochondria. (arm), encoded by CRAT or CPT2.
- 7.215e-06 prot_P43155 [extracellular] + pmet_HMR_2613 [mitochondria] → CoA [mitochondria] + tetradecenoylcarnitine(5) [mitochondria]. (No1), encoded by CRAT.
- CoA + tetradecenoylcarnitine(5) → pmet_HMR_2613_REV in the mitochondria. (reversible) (arm), encoded by CRAT or CPT2.
- 7.215e-06 prot_P43155 [extracellular] + pmet_HMR_2613_REV [mitochondria] → (9E)-tetradecenoyl-CoA [mitochondria] + L-carnitine [mitochondria]. (reversible) (No1), encoded by CRAT.
- (7Z)-tetradecenoyl-CoA + L-carnitine → pmet_HMR_2618 in the mitochondria. (arm), encoded by CRAT or CPT2.
- 7.215e-06 prot_P43155 [extracellular] + pmet_HMR_2618 [mitochondria] → CoA [mitochondria] + tetradecenoylcarnitine(7) [mitochondria]. (No1), encoded by CRAT.
- CoA + tetradecenoylcarnitine(7) → pmet_HMR_2618_REV in the mitochondria. (reversible) (arm), encoded by CRAT or CPT2.
- 7.215e-06 prot_P43155 [extracellular] + pmet_HMR_2618_REV [mitochondria] → (7Z)-tetradecenoyl-CoA [mitochondria] + L-carnitine [mitochondria]. (reversible) (No1), encoded by CRAT.
- 5-tetradecenoyl-CoA + L-carnitine → pmet_HMR_2622 in the mitochondria. (arm), encoded by CRAT or CPT2.
- 7.215e-06 prot_P43155 [extracellular] + pmet_HMR_2622 [mitochondria] → CoA [mitochondria] + tetradecenoylcarnitine(9) [mitochondria]. (No1), encoded by CRAT.
- CoA + tetradecenoylcarnitine(9) → pmet_HMR_2622_REV in the mitochondria. (reversible) (arm), encoded by CRAT or CPT2.
- 7.215e-06 prot_P43155 [extracellular] + pmet_HMR_2622_REV [mitochondria] → 5-tetradecenoyl-CoA [mitochondria] + L-carnitine [mitochondria]. (reversible) (No1), encoded by CRAT.
- 9-heptadecenoyl-CoA + L-carnitine → pmet_HMR_2653 in the mitochondria. (arm), encoded by CRAT or CPT2.
- 7.215e-06 prot_P43155 [extracellular] + pmet_HMR_2653 [mitochondria] → CoA [mitochondria] + heptadecenoylcarnitine(8) [mitochondria]. (No1), encoded by CRAT.
- CoA + heptadecenoylcarnitine(8) → pmet_HMR_2653_REV in the mitochondria. (reversible) (arm), encoded by CRAT or CPT2.
- 7.215e-06 prot_P43155 [extracellular] + pmet_HMR_2653_REV [mitochondria] → 9-heptadecenoyl-CoA [mitochondria] + L-carnitine [mitochondria]. (reversible) (No1), encoded by CRAT.
- (13Z)-octadecenoyl-CoA + L-carnitine → pmet_HMR_2659 in the mitochondria. (arm), encoded by CRAT or CPT2.
- 7.215e-06 prot_P43155 [extracellular] + pmet_HMR_2659 [mitochondria] → CoA [mitochondria] + octadecenoylcarnitine(5) [mitochondria]. (No1), encoded by CRAT.
- CoA + octadecenoylcarnitine(5) → pmet_HMR_2659_REV in the mitochondria. (reversible) (arm), encoded by CRAT or CPT2.
- 7.215e-06 prot_P43155 [extracellular] + pmet_HMR_2659_REV [mitochondria] → (13Z)-octadecenoyl-CoA [mitochondria] + L-carnitine [mitochondria]. (reversible) (No1), encoded by CRAT.
- (9E)-octadecenoyl-CoA + L-carnitine → pmet_HMR_2668 in the mitochondria. (arm), encoded by CRAT or CPT2.
- 7.215e-06 prot_P43155 [extracellular] + pmet_HMR_2668 [mitochondria] → (9E)-octadecenoylcarnitine [mitochondria] + CoA [mitochondria]. (No1), encoded by CRAT.
- (9E)-octadecenoylcarnitine + CoA → pmet_HMR_2668_REV in the mitochondria. (reversible) (arm), encoded by CRAT or CPT2.
- 7.215e-06 prot_P43155 [extracellular] + pmet_HMR_2668_REV [mitochondria] → (9E)-octadecenoyl-CoA [mitochondria] + L-carnitine [mitochondria]. (reversible) (No1), encoded by CRAT.
- (7Z)-octadecenoyl-CoA + L-carnitine → pmet_HMR_2671 in the mitochondria. (arm), encoded by CRAT or CPT2.
- 7.215e-06 prot_P43155 [extracellular] + pmet_HMR_2671 [mitochondria] → CoA [mitochondria] + octadecenoylcarnitine(11) [mitochondria]. (No1), encoded by CRAT.
- CoA + octadecenoylcarnitine(11) → pmet_HMR_2671_REV in the mitochondria. (reversible) (arm), encoded by CRAT or CPT2.
- 7.215e-06 prot_P43155 [extracellular] + pmet_HMR_2671_REV [mitochondria] → (7Z)-octadecenoyl-CoA [mitochondria] + L-carnitine [mitochondria]. (reversible) (No1), encoded by CRAT.
- (6Z,9Z)-octadecadienoyl-CoA + L-carnitine → pmet_HMR_2674 in the mitochondria. (arm), encoded by CRAT or CPT2.
- 7.215e-06 prot_P43155 [extracellular] + pmet_HMR_2674 [mitochondria] → (6Z,9Z)-octadecadienoylcarnitine [mitochondria] + CoA [mitochondria]. (No1), encoded by CRAT.
- (6Z,9Z)-octadecadienoylcarnitine + CoA → pmet_HMR_2674_REV in the mitochondria. (reversible) (arm), encoded by CRAT or CPT2.
- 7.215e-06 prot_P43155 [extracellular] + pmet_HMR_2674_REV [mitochondria] → (6Z,9Z)-octadecadienoyl-CoA [mitochondria] + L-carnitine [mitochondria]. (reversible) (No1), encoded by CRAT.
- (13Z)-eicosenoyl-CoA + L-carnitine → pmet_HMR_2683 in the mitochondria. (arm), encoded by CRAT or CPT2.
- 7.215e-06 prot_P43155 [extracellular] + pmet_HMR_2683 [mitochondria] → CoA [mitochondria] + eicosenoylcarnitine(7) [mitochondria]. (No1), encoded by CRAT.
- CoA + eicosenoylcarnitine(7) → pmet_HMR_2683_REV in the mitochondria. (reversible) (arm), encoded by CRAT or CPT2.
- 7.215e-06 prot_P43155 [extracellular] + pmet_HMR_2683_REV [mitochondria] → (13Z)-eicosenoyl-CoA [mitochondria] + L-carnitine [mitochondria]. (reversible) (No1), encoded by CRAT.
- (11Z)-eicosenoyl-CoA + L-carnitine → pmet_HMR_2686 in the mitochondria. (arm), encoded by CRAT or CPT2.
- 7.215e-06 prot_P43155 [extracellular] + pmet_HMR_2686 [mitochondria] → CoA [mitochondria] + eicosenoylcarnitine(9) [mitochondria]. (No1), encoded by CRAT.
- CoA + eicosenoylcarnitine(9) → pmet_HMR_2686_REV in the mitochondria. (reversible) (arm), encoded by CRAT or CPT2.
- 7.215e-06 prot_P43155 [extracellular] + pmet_HMR_2686_REV [mitochondria] → (11Z)-eicosenoyl-CoA [mitochondria] + L-carnitine [mitochondria]. (reversible) (No1), encoded by CRAT.
- 9-eicosenoyl-CoA + L-carnitine → pmet_HMR_2689 in the mitochondria. (arm), encoded by CRAT or CPT2.
- 7.215e-06 prot_P43155 [extracellular] + pmet_HMR_2689 [mitochondria] → CoA [mitochondria] + eicosenoylcarnitine(11) [mitochondria]. (No1), encoded by CRAT.
- CoA + eicosenoylcarnitine(11) → pmet_HMR_2689_REV in the mitochondria. (reversible) (arm), encoded by CRAT or CPT2.
- 7.215e-06 prot_P43155 [extracellular] + pmet_HMR_2689_REV [mitochondria] → 9-eicosenoyl-CoA [mitochondria] + L-carnitine [mitochondria]. (reversible) (No1), encoded by CRAT.
- (8Z,11Z)-eicosadienoyl-CoA + L-carnitine → pmet_HMR_2692 in the mitochondria. (arm), encoded by CRAT or CPT2.
- 7.215e-06 prot_P43155 [extracellular] + pmet_HMR_2692 [mitochondria] → (8Z,11Z)-eicosadienoylcarnitine [mitochondria] + CoA [mitochondria]. (No1), encoded by CRAT.
- (8Z,11Z)-eicosadienoylcarnitine + CoA → pmet_HMR_2692_REV in the mitochondria. (reversible) (arm), encoded by CRAT or CPT2.
- 7.215e-06 prot_P43155 [extracellular] + pmet_HMR_2692_REV [mitochondria] → (8Z,11Z)-eicosadienoyl-CoA [mitochondria] + L-carnitine [mitochondria]. (reversible) (No1), encoded by CRAT.
- (5Z,8Z,11Z)-eicosatrienoyl-CoA + L-carnitine → pmet_HMR_2697 in the mitochondria. (arm), encoded by CRAT or CPT2.
- 7.215e-06 prot_P43155 [extracellular] + pmet_HMR_2697 [mitochondria] → (5Z,8Z,11Z)-eicosatrienoylcarnitine [mitochondria] + CoA [mitochondria]. (No1), encoded by CRAT.
- (5Z,8Z,11Z)-eicosatrienoylcarnitine + CoA → pmet_HMR_2697_REV in the mitochondria. (reversible) (arm), encoded by CRAT or CPT2.
- 7.215e-06 prot_P43155 [extracellular] + pmet_HMR_2697_REV [mitochondria] → (5Z,8Z,11Z)-eicosatrienoyl-CoA [mitochondria] + L-carnitine [mitochondria]. (reversible) (No1), encoded by CRAT.
- (13Z)-docosenoyl-CoA + L-carnitine → pmet_HMR_2707 in the mitochondria. (arm), encoded by CRAT or CPT2.
- 7.215e-06 prot_P43155 [extracellular] + pmet_HMR_2707 [mitochondria] → CoA [mitochondria] + docosenoylcarnitine [mitochondria]. (No1), encoded by CRAT.
- CoA + docosenoylcarnitine → pmet_HMR_2707_REV in the mitochondria. (reversible) (arm), encoded by CRAT or CPT2.
- 7.215e-06 prot_P43155 [extracellular] + pmet_HMR_2707_REV [mitochondria] → (13Z)-docosenoyl-CoA [mitochondria] + L-carnitine [mitochondria]. (reversible) (No1), encoded by CRAT.
- (11Z)-docosenoyl-CoA + L-carnitine → pmet_HMR_2710 in the mitochondria. (arm), encoded by CRAT or CPT2.
- 7.215e-06 prot_P43155 [extracellular] + pmet_HMR_2710 [mitochondria] → CoA [mitochondria] + docosenoylcarnitine(11) [mitochondria]. (No1), encoded by CRAT.
- CoA + docosenoylcarnitine(11) → pmet_HMR_2710_REV in the mitochondria. (reversible) (arm), encoded by CRAT or CPT2.
- 7.215e-06 prot_P43155 [extracellular] + pmet_HMR_2710_REV [mitochondria] → (11Z)-docosenoyl-CoA [mitochondria] + L-carnitine [mitochondria]. (reversible) (No1), encoded by CRAT.
- (6Z,9Z,12Z,15Z)-octadecatetraenoyl-CoA + L-carnitine → pmet_HMR_2716 in the mitochondria. (arm), encoded by CRAT or CPT2.
- 7.215e-06 prot_P43155 [extracellular] + pmet_HMR_2716 [mitochondria] → (6Z,9Z,12Z,15Z)-octadecatetraenoylcarnitine [mitochondria] + CoA [mitochondria]. (No1), encoded by CRAT.
- (6Z,9Z,12Z,15Z)-octadecatetraenoylcarnitine + CoA → pmet_HMR_2716_REV in the mitochondria. (reversible) (arm), encoded by CRAT or CPT2.
- 7.215e-06 prot_P43155 [extracellular] + pmet_HMR_2716_REV [mitochondria] → (6Z,9Z,12Z,15Z)-octadecatetraenoyl-CoA [mitochondria] + L-carnitine [mitochondria]. (reversible) (No1), encoded by CRAT.
- (8Z,11Z,14Z,17Z)-eicosatetraenoyl-CoA + L-carnitine → pmet_HMR_2719 in the mitochondria. (arm), encoded by CRAT or CPT2.
- 7.215e-06 prot_P43155 [extracellular] + pmet_HMR_2719 [mitochondria] → (8Z,11Z,14Z,17Z)-eicosatetraenoylcarnitine [mitochondria] + CoA [mitochondria]. (No1), encoded by CRAT.
- (8Z,11Z,14Z,17Z)-eicosatetraenoylcarnitine + CoA → pmet_HMR_2719_REV in the mitochondria. (reversible) (arm), encoded by CRAT or CPT2.
- 7.215e-06 prot_P43155 [extracellular] + pmet_HMR_2719_REV [mitochondria] → (8Z,11Z,14Z,17Z)-eicosatetraenoyl-CoA [mitochondria] + L-carnitine [mitochondria]. (reversible) (No1), encoded by CRAT.
- (5Z,8Z,11Z,14Z,17Z)-eicosapentaenoyl-CoA + L-carnitine → pmet_HMR_2724 in the mitochondria. (arm), encoded by CRAT or CPT2.
- 7.215e-06 prot_P43155 [extracellular] + pmet_HMR_2724 [mitochondria] → (5Z,8Z,11Z,14Z,17Z)-eicosapentaenoylcarnitine [mitochondria] + CoA [mitochondria]. (No1), encoded by CRAT.